One subsystem of Path2Models BMID000000141882, a genome-scale metabolic model of Bacteroides salanitronis (strain DSM 18170 / JCM 13567 / BL78): 87 reactions and 92 genes.
The model assigns no subsystems; reactions are grouped by the KEGG pathway of their KEGG reaction, so a group may be only a fragment of its pathway. Arrows are two-way because the pipeline did not curate directions.

1. ATP:pyruvate 2-O-phosphotransferase, EC 2.7.1.40
   pyruvate + ATP <-> H(+) + ADP + phosphoenolpyruvate  (intracellular)
   Genes: Bacsa_2452 or Bacsa_0793 or MetaCyc_GHA0_2584_MONOMER

2. GTP:pyruvate 2-O-phosphotransferase, EC 2.7.1.40
   H(+) + pyruvate + GTP <-> H(+) + GDP(2-) + phosphoenolpyruvate  (intracellular)
   Genes: Bacsa_2452 or Bacsa_0793

3. 2'-Deoxyguanosine 5'-diphosphate:oxidized-thioredoxin 2'-oxidoreductase, EC 1.17.4.1
   thioredoxin + GDP(2-) <-> thioredoxin disulfide + H2O + dGDP  (intracellular)
   Genes: Bacsa_0104

4. ATP:dGMP phosphotransferase, EC 2.7.4.12, 2.7.4.8
   dGDP + ADP <-> ATP + dGMP(2-)  (intracellular)
   Genes: Bacsa_1863

5. 2'-Deoxyguanosine 5'-monophosphate phosphohydrolase, EC 3.1.3.2, 3.1.3.31, 3.1.3.5, 3.1.3.6, 3.6.1.11
   H2O + dGMP(2-) <-> 2'-deoxyguanosine + phosphate  (intracellular)
   Genes: Bacsa_1491 or Bacsa_3012

6. Deoxyguanosine:orthophosphate ribosyltransferase, EC 2.4.2.1, 2.4.2.4
   guanine + 2-deoxy-alpha-D-ribose 1-phosphate(2-) <-> 2'-deoxyguanosine + phosphate  (intracellular)
   Genes: Bacsa_2585 or MetaCyc_GHA0_2724_MONOMER

7. dGTP triphosphohydrolase, EC 3.1.5.1
   H2O + dGTP(3-) <-> H(+) + triphosphate(4-) + 2'-deoxyguanosine  (intracellular)
   Genes: Bacsa_1917 or MetaCyc_GHA0_2033_MONOMER

8. ATP:deoxyguanosine 5'-phosphotransferase, EC 2.7.1.113, 2.7.1.74
   H(+) + dGMP(2-) + ADP <-> ATP + 2'-deoxyguanosine  (intracellular)
   Genes: Bacsa_1491 or Bacsa_3012

9. 2'-Deoxyguanosine 5'-triphosphate diphosphohydrolase, EC 3.5.4.25, 3.6.1.-, 3.6.1.19, 3.6.1.23, 3.6.1.55, 3.6.1.56
   H2O + dGTP(3-) <-> H(+) + diphosphate(3-) + dGMP(2-)  (intracellular)
   Genes: Bacsa_1513 or Bacsa_2286

10. 5-phosphoribosylamine:diphosphate phospho-alpha-D-ribosyltransferase (glutamate-amidating), EC 2.4.2.14
   H2O + L-glutamine zwitterion + 5-phosphoribosyl diphosphate <-> diphosphate(3-) + 5-phosphonato-D-ribosylaminium(1-) + L-glutamate  (intracellular)
   Genes: Bacsa_3402 or Bacsa_3554 or MetaCyc_GHA0_2285_MONOMER or MetaCyc_GHA0_3574_MONOMER or MetaCyc_GHA0_3737_MONOMER

11. Xanthosine-5'-phosphate:L-glutamine amido-ligase (AMP-forming), EC 6.3.4.1, 6.3.5.2
   H2O + 5'-xanthylate(2-) + ATP + L-glutamine zwitterion <-> 2 H(+) + diphosphate(3-) + GMP(3-) + AMP + L-glutamate  (intracellular)
   Genes: Bacsa_1442 or MetaCyc_GHA0_1552_MONOMER

12. 5'-Phosphoribosylformylglycinamide:L-glutamine amido-ligase (ADP-forming), EC 6.3.5.3
   H2O + ATP + L-glutamine zwitterion + N(2)-formyl-N(1)-(5-phospho-D-ribosyl)glycinamide(2-) <-> H(+) + 2-(Formamido)-N1-(5-prime-phosphoribosyl)acetamidine + ADP + L-glutamate + phosphate  (intracellular)
   Genes: Bacsa_0773 or MetaCyc_GHA0_880_MONOMER

13. 2-(Formamido)-N1-(5-phosphoribosyl)acetamidine cyclo-ligase (ADP-forming), EC 6.3.3.1
   H(+) + ATP + 2-(Formamido)-N1-(5-prime-phosphoribosyl)acetamidine <-> H(+) + 5-amino-1-(5-phosphonato-D-ribosyl)imidazol-3-ium + ADP + phosphate  (intracellular)
   Genes: Bacsa_3393 or MetaCyc_GHA0_3565_MONOMER

14. 1-(5-phospho-D-ribosyl)-5-amino-4-imidazolecarboxylate carboxy-lyase, EC 4.1.1.21
   2 H(+) + 5-amino-1-(5-phosphonato-D-ribosyl)imidazole-4-carboxylate <-> CO(2) + 5-amino-1-(5-phosphonato-D-ribosyl)imidazol-3-ium  (intracellular)
   Genes: MetaCyc_GHA0_1441_MONOMER or MetaCyc_GHA0_2098_MONOMER

15. 5-amino-1-(5-phospho-D-ribosyl)imidazole:carbon-dioxide ligase (ADP-forming), EC 6.3.4.18
   2 H(+) + 5-carboxylatoamino-1-(5-O-phosphonato-D-ribosyl)imidazole(3-) + ADP + phosphate <-> ATP + 5-amino-1-(5-phosphonato-D-ribosyl)imidazol-3-ium + bicarbonate  (intracellular)
   Genes: MetaCyc_GHA0_1441_MONOMER

16. Xanthosine-5'-phosphate:ammonia ligase (AMP-forming), EC 6.3.4.1, 6.3.5.2
   2 H(+) + diphosphate(3-) + GMP(3-) + AMP <-> NH4(+) + 5'-xanthylate(2-) + ATP  (intracellular)
   Genes: Bacsa_1442 or MetaCyc_GHA0_1552_MONOMER

17. Adenosine aminohydrolase, EC 3.5.4.4
   H(+) + H2O + adenosine <-> NH4(+) + inosine  (intracellular)

18. Inosine 5'-monophosphate phosphohydrolase, EC 3.1.3.1, 3.1.3.31, 3.1.3.5
   inosine + phosphate <-> IMP(2-) + H2O  (intracellular)
   Genes: Bacsa_1491 or Bacsa_3012 or MetaCyc_GHA0_3174_MONOMER

19. IMP:L-aspartate ligase (GDP-forming), EC 6.3.4.4
   H(+) + IMP(2-) + L-aspartate(1-) + GTP <-> 2 H(+) + GDP(2-) + N(6)-(1,2-dicarboxylatoethyl)-AMP(4-) + phosphate  (intracellular)
   Genes: Bacsa_1789 or MetaCyc_GHA0_1902_MONOMER

20. N6-(1,2-dicarboxyethyl)AMP AMP-lyase (fumarate-forming), EC 4.3.2.2
   AMP + fumarate(2-) <-> N(6)-(1,2-dicarboxylatoethyl)-AMP(4-)  (intracellular)
   Genes: Bacsa_1904 or MetaCyc_GHA0_2020_MONOMER

21. ATP:GMP phosphotransferase, EC 2.7.4.8
   H(+) + GMP(3-) + ATP <-> GDP(2-) + ADP  (intracellular)
   Genes: Bacsa_1863 or MetaCyc_GHA0_1979_MONOMER

22. polyribonucleotide:phosphate guanylyltransferase, EC 2.7.7.8
   A 3'-phosphopolynucleotide + phosphate <-> GDP(2-) + A 3'-phosphopolynucleotide  (intracellular)
   Genes: Bacsa_2204

23. polyribonucleotide:phosphate adenylyltransferase, EC 2.7.7.8
   A 3'-phosphopolynucleotide + phosphate <-> A 3'-phosphopolynucleotide + ADP  (intracellular)
   Genes: Bacsa_2204

24. ATP:polynucleotide adenylyltransferase, EC 2.7.7.19, 2.7.7.48, 2.7.7.6
   ATP + A 3'-phosphopolynucleotide <-> diphosphate(3-) + A 3'-phosphopolynucleotide  (intracellular)
   Genes: Bacsa_0485 or Bacsa_1993 or Bacsa_2518 or Bacsa_2519

25. GTP:RNA guanylyltransferase (DNA-directed), EC 2.7.7.48, 2.7.7.6
   A 3'-phosphopolynucleotide + GTP <-> diphosphate(3-) + A 3'-phosphopolynucleotide  (intracellular)
   Genes: Bacsa_0485 or Bacsa_1993 or Bacsa_2518 or Bacsa_2519

26. Deoxyadenosine 5'-triphosphate:DNA deoxynucleotidyltransferase (DNA-directed), EC 2.7.7.7
   diphosphate(3-) + DNA <-> dATP + DNA  (intracellular)
   Genes: Bacsa_0250 or Bacsa_0329 or Bacsa_0644 or Bacsa_1292 or Bacsa_1293 or Bacsa_1385 or Bacsa_1420 or Bacsa_2385 or Bacsa_3355

27. 2'-Deoxyadenosine 5'-triphosphate:oxydized-thioredoxin 2'-oxidoreductase, EC 1.17.4.2
   thioredoxin + ATP <-> thioredoxin disulfide + H2O + dATP  (intracellular)
   Genes: Bacsa_2723

28. ATP:dADP phosphotransferase, EC 2.7.4.6
   ATP + dADP <-> dATP + ADP  (intracellular)
   Genes: Bacsa_0793 or Bacsa_2452 or MetaCyc_GHA0_900_MONOMER

29. dATP:pyruvate 2-O-phosphotransferase, EC 2.7.1.40
   pyruvate + dATP <-> H(+) + dADP + phosphoenolpyruvate  (intracellular)
   Genes: Bacsa_2452 or Bacsa_0793

30. 2'-Deoxyadenosine 5'-diphosphate:oxidized-thioredoxin 2'-oxidoreductase, EC 1.17.4.1
   thioredoxin + ADP <-> thioredoxin disulfide + H2O + dADP  (intracellular)
   Genes: Bacsa_0104

31. ATP:dAMP phosphotransferase, EC 2.7.4.11, 2.7.4.3
   dADP + ADP <-> ATP + dAMP  (intracellular)
   Genes: Bacsa_1855

32. 2'-Deoxyadenosine 5'-monophosphate phosphohydrolase, EC 3.1.3.5
   H2O + dAMP <-> 2'-deoxyadenosine + phosphate  (intracellular)
   Genes: Bacsa_1491 or Bacsa_3012

33. Deoxyadenosine:orthophosphate ribosyltransferase, EC 2.4.2.1, 2.4.2.4
   adenine + 2-deoxy-alpha-D-ribose 1-phosphate(2-) <-> 2'-deoxyadenosine + phosphate  (intracellular)
   Genes: Bacsa_2585 or MetaCyc_GHA0_2724_MONOMER

34. ATP:deoxyadenosine 5'-phosphotransferase, EC 2.7.1.74, 2.7.1.76
   H(+) + dAMP + ADP <-> ATP + 2'-deoxyadenosine  (intracellular)
   Genes: Bacsa_1491 or Bacsa_3012

35. Deoxyadenosine aminohydrolase, EC 3.5.4.17, 3.5.4.4
   H(+) + H2O + 2'-deoxyadenosine <-> NH4(+) + 2'-deoxyinosine  (intracellular)

36. Deoxyinosine:orthophosphate ribosyltransferase, EC 2.4.2.1, 2.4.2.4
   hypoxanthine + 2-deoxy-alpha-D-ribose 1-phosphate(2-) <-> phosphate + 2'-deoxyinosine  (intracellular)
   Genes: Bacsa_2585 or MetaCyc_GHA0_2724_MONOMER

37. Guanine aminohydrolase, EC 3.5.4.3
   H(+) + H2O + guanine <-> NH4(+) + 9H-xanthine  (intracellular)
   Genes: MetaCyc_GHA0_1989_MONOMER

38. Xanthosine:orthophosphate ribosyltransferase, EC 2.4.2.-, 2.4.2.1
   9H-xanthine + alpha-D-ribose 1-phosphate(2-) <-> xanthosine + phosphate  (intracellular)
   Genes: Bacsa_2585 or MetaCyc_GHA0_2724_MONOMER

39. Xanthosine 5'-phosphate phosphohydrolase, EC 3.1.3.5
   H2O + 5'-xanthylate(2-) <-> xanthosine + phosphate  (intracellular)
   Genes: Bacsa_1491 or Bacsa_3012 or MetaCyc_GHA0_3174_MONOMER

40. XMP:pyrophosphate phosphoribosyltransferase, EC 2.4.2.22, 2.4.2.8
   9H-xanthine + 5-phosphoribosyl diphosphate <-> diphosphate(3-) + 5'-xanthylate(2-)  (intracellular)
   Genes: Bacsa_1856 or Bacsa_2045 or MetaCyc_GHA0_2164_MONOMER

41. AMP:diphosphate phospho-D-ribosyltransferase, EC 2.4.2.7, 2.4.2.8
   adenine + 5-phosphoribosyl diphosphate <-> diphosphate(3-) + AMP  (intracellular)
   Genes: Bacsa_2404 or MetaCyc_GHA0_2536_MONOMER

42. IMP:diphosphate phospho-D-ribosyltransferase, EC 2.4.2.8
   hypoxanthine + 5-phosphoribosyl diphosphate <-> diphosphate(3-) + IMP(2-)  (intracellular)
   Genes: Bacsa_1856 or MetaCyc_GHA0_1971_MONOMER

43. IMP:NAD+ oxidoreductase, EC 1.1.1.205
   H(+) + NADH(2-) + 5'-xanthylate(2-) <-> IMP(2-) + H2O + NAD(+)  (intracellular)
   Genes: Bacsa_2961 or MetaCyc_GHA0_3121_MONOMER

44. Inosine 5'-triphosphate pyrophosphohydrolase, EC 3.6.1.-, 3.6.1.19, 3.6.1.8
   H2O + ITP(3-) <-> H(+) + diphosphate(3-) + IMP(2-)  (intracellular)
   Genes: Bacsa_1513 or Bacsa_2286

45. IMP 1,2-hydrolase (decyclizing), EC 2.1.2.3, 3.5.4.10
   IMP(2-) + H2O <-> 5-formamido-1-(5-phospho-D-ribosyl)imidazole-4-carboxamide(2-)  (intracellular)
   Genes: Bacsa_1393 or Bacsa_2881 or MetaCyc_GHA0_3036_MONOMER

46. 10-Formyltetrahydrofolate:5'-phosphoribosyl-5-amino-4-imidazolecarboxamide formyltransferase, EC 2.1.2.3
   10-formyltetrahydrofolate(2-) + 5-amino-1-(5-phospho-D-ribosyl)imidazole-4-carboxamide(2-) <-> 5-formamido-1-(5-phospho-D-ribosyl)imidazole-4-carboxamide(2-) + (6S)-5,6,7,8-tetrahydrofolate  (intracellular)
   Genes: Bacsa_1393 or Bacsa_2881 or Bacsa_0678 or Bacsa_1332 or Bacsa_2232 or MetaCyc_GHA0_1503_MONOMER or MetaCyc_GHA0_3036_MONOMER

47. 5-formaminoimidazole-4-carboxamide-1-beta-D-ribofuranosyl 5'-monophosphate synthetase, EC 6.3.4.-
   ATP + 5-amino-1-(5-phospho-D-ribosyl)imidazole-4-carboxamide(2-) + formate <-> 5-formamido-1-(5-phospho-D-ribosyl)imidazole-4-carboxamide(2-) + ADP + phosphate  (intracellular)
   Genes: Bacsa_1393 or Bacsa_2881

48. 10-Formyltetrahydrofolate:5'-phosphoribosylglycinamide formyltransferase, EC 2.1.2.2
   H(+) + N(2)-formyl-N(1)-(5-phospho-D-ribosyl)glycinamide(2-) + (6S)-5,6,7,8-tetrahydrofolate <-> 10-formyltetrahydrofolate(2-) + N(1)-(5-phospho-D-ribosyl)glycinamide(1-)  (intracellular)
   Genes: Bacsa_1332 or Bacsa_2232 or Bacsa_0678 or Bacsa_1393 or Bacsa_2881 or MetaCyc_GHA0_2357_MONOMER

49. 5-Phospho-D-ribosylamine:glycine ligase (ADP-forming), EC 6.3.4.13
   H(+) + N(1)-(5-phospho-D-ribosyl)glycinamide(1-) + ADP + phosphate <-> glycine + ATP + 5-phosphonato-D-ribosylaminium(1-)  (intracellular)
   Genes: Bacsa_2261 or MetaCyc_GHA0_2387_MONOMER

50. 5'-Inosinate phosphoribohydrolase, EC 3.2.2.12
   hypoxanthine + D-ribose 5-phosphate <-> IMP(2-) + H2O  (intracellular)
   Genes: Bacsa_1856

51. GMP:diphosphate 5-phospho-alpha-D-ribosyltransferase, EC 2.4.2.22, 2.4.2.7, 2.4.2.8
   guanine + 5-phosphoribosyl diphosphate <-> diphosphate(3-) + GMP(3-)  (intracellular)
   Genes: Bacsa_1856 or Bacsa_2045 or Bacsa_2404 or MetaCyc_GHA0_1971_MONOMER

52. Guanosine 5'-monophosphate phosphohydrolase, EC 3.1.3.1, 3.1.3.2, 3.1.3.25, 3.1.3.31, 3.1.3.5, 3.1.3.6, 3.6.1.11
   guanosine + phosphate <-> GMP(3-) + H2O  (intracellular)
   Genes: Bacsa_1491 or Bacsa_3012 or MetaCyc_GHA0_3174_MONOMER

53. GTP diphosphohydrolase (diphosphate-forming), EC 3.5.4.25, 3.6.1.19, 3.6.1.55, 3.6.1.8, 3.6.1.9
   H2O + GTP <-> H(+) + diphosphate(3-) + GMP(3-)  (intracellular)
   Genes: Bacsa_1513 or Bacsa_2286

54. Deoxyguanosine 5'-triphosphate:DNA deoxynucleotidyltransferase (DNA-directed), EC 2.7.7.7
   diphosphate(3-) + DNA <-> dGTP(3-) + DNA  (intracellular)
   Genes: Bacsa_0250 or Bacsa_0329 or Bacsa_0644 or Bacsa_1292 or Bacsa_1293 or Bacsa_1385 or Bacsa_1420 or Bacsa_2385 or Bacsa_3355

55. ATP:dGDP phosphotransferase, EC 2.7.4.6
   H(+) + ATP + dGDP <-> dGTP(3-) + ADP  (intracellular)
   Genes: Bacsa_0793 or Bacsa_2452 or MetaCyc_GHA0_900_MONOMER

56. 2'-Deoxyguanosine 5'-triphosphate:oxydized-thioredoxin 2'-oxidoreductase, EC 1.17.4.2
   thioredoxin + GTP <-> thioredoxin disulfide + H2O + dGTP(3-)  (intracellular)
   Genes: Bacsa_2723

57. dGTP:pyruvate 2-O-phosphotransferase, EC 2.7.1.40
   pyruvate + dGTP(3-) <-> H(+) + dGDP + phosphoenolpyruvate  (intracellular)
   Genes: Bacsa_2452 or Bacsa_0793

58. ATP:sulfate adenylyltransferase, EC 2.7.7.4
   H(+) + ATP + sulfate <-> diphosphate(3-) + adenosine 5'-phosphosulfate  (intracellular)
   Genes: Bacsa_3019 or MetaCyc_GHA0_3180_MONOMER or MetaCyc_GHA0_3181_MONOMER

59. ATP:adenylylsulfate 3'-phosphotransferase, EC 2.7.1.25
   H(+) + 3'-phosphoadenosine-5'-phosphosulfate + ADP <-> adenosine 5'-phosphosulfate + ATP  (intracellular)
   Genes: Bacsa_3020 or Bacsa_3022 or MetaCyc_GHA0_3182_MONOMER

60. XTP pyrophosphohydrolase, EC 3.6.1.-, 3.6.1.19
   H(+) + diphosphate(3-) + 5'-xanthylate(2-) <-> XTP(3-) + H2O  (intracellular)
   Genes: Bacsa_1513 or Bacsa_2286

61. 2'-Deoxyinosine-5'-triphosphate pyrophosphohydrolase, EC 3.6.1.-, 3.6.1.19
   dITP + H2O <-> H(+) + diphosphate(3-) + dIMP  (intracellular)
   Genes: Bacsa_1513 or Bacsa_2286

62. 1-(5'-Phosphoribosyl)-5-amino-4-imidazolecarboxamide:pyrophosphate phosphoribosyltransferase, EC 2.4.2.7
   5-phosphoribosyl diphosphate + 5-amino-4-imidazolecarboxyamide <-> diphosphate(3-) + 5-amino-1-(5-phospho-D-ribosyl)imidazole-4-carboxamide(2-)  (intracellular)
   Genes: Bacsa_2404

63. 1-(5'-Phosphoribosyl)-5-amino-4-(N-succinocarboxamide)-imidazole AMP-lyase, EC 4.3.2.2
   (2S)-2-[5-amino-1-(5-O-phosphonato-beta-D-ribosyl)imidazole-4-carboxamido]succinate <-> 5-amino-1-(5-phospho-D-ribosyl)imidazole-4-carboxamide(2-) + fumarate(2-)  (intracellular)
   Genes: Bacsa_1904 or MetaCyc_GHA0_2020_MONOMER

64. guanosine-3',5'-bis(diphosphate) 3'-diphosphohydrolase, EC 3.1.7.2
   H(+) + guanosine 3',5'-bis(diphosphate) + H2O <-> diphosphate(3-) + GDP(2-)  (intracellular)
   Genes: MetaCyc_GHA0_1608_MONOMER

65. ATP:GDP phosphotransferase, EC 2.7.4.6, 2.7.4.8
   H(+) + GTP + ADP <-> ATP + GDP(2-)  (intracellular)
   Genes: Bacsa_0793 or Bacsa_2452

66. ATP diphosphate-lyase (cyclizing; 3',5'-cyclic-AMP-forming), EC 4.6.1.1
   ATP <-> diphosphate(3-) + 3',5'-cyclic AMP(1-)  (intracellular)
   Genes: MetaCyc_GHA0_2176_MONOMER

67. inosine:phosphate alpha-D-ribosyltransferase, EC 2.4.2.1, 2.4.2.15, 2.4.2.44
   hypoxanthine + alpha-D-ribose 1-phosphate(2-) <-> inosine + phosphate  (intracellular)
   Genes: Bacsa_2585

68. ATP:D-ribose-5-phosphate diphosphotransferase, EC 2.7.6.1
   H(+) + AMP + 5-phosphoribosyl diphosphate <-> ATP + D-ribose 5-phosphate  (intracellular)
   Genes: Bacsa_3604 or MetaCyc_GHA0_1343_MONOMER or MetaCyc_GHA0_3691_MONOMER or MetaCyc_GHA0_3787_MONOMER

69. D-Ribose 1,5-phosphomutase, EC 5.4.2.2, 5.4.2.7
   alpha-D-ribose 1-phosphate(2-) <-> D-ribose 5-phosphate  (intracellular)
   Genes: MetaCyc_GHA0_968_MONOMER

70. 1-(5-Phosphoribosyl)-5-amino-4-carboxyimidazole:L-aspartate ligase (ADP-forming), EC 6.3.2.6
   H(+) + (2S)-2-[5-amino-1-(5-O-phosphonato-beta-D-ribosyl)imidazole-4-carboxamido]succinate + ADP + phosphate <-> ATP + L-aspartate(1-) + 5-amino-1-(5-phosphonato-D-ribosyl)imidazole-4-carboxylate  (intracellular)
   Genes: Bacsa_0144 or MetaCyc_GHA0_241_MONOMER

71. 5-carboxyamino-1-(5-phospho-D-ribosyl)imidazole carboxymutase, EC 5.4.99.18
   5-amino-1-(5-phosphonato-D-ribosyl)imidazole-4-carboxylate <-> 5-carboxylatoamino-1-(5-O-phosphonato-D-ribosyl)imidazole(3-)  (intracellular)
   Genes: Bacsa_1982

72. ATP:ADP phosphatransferase, EC 2.4.2.12, 2.7.4.6, 3.6.4.10
   ATP + ADP <-> ATP + ADP  (intracellular)
   Genes: Bacsa_0793 or Bacsa_2452

73. ATP:AMP phosphotransferase, EC 2.7.4.3
   AMP + ATP <-> 2 ADP  (intracellular)
   Genes: Bacsa_1855 or MetaCyc_GHA0_1970_MONOMER

74. ATP:IDP phosphotransferase, EC 2.7.4.6
   H(+) + ATP + IDP <-> ITP(3-) + ADP  (intracellular)
   Genes: Bacsa_0793

75. guanosine 3'-diphosphate 5'-triphosphate 5'-phosphohydrolase, EC 3.6.1.11, 3.6.1.40
   2 H(+) + guanosine 3',5'-bis(diphosphate) + phosphate <-> H(+) + guanosine 3'-diphosphate 5'-triphosphate + H2O  (intracellular)
   Genes: Bacsa_3300

76. ATP:GTP 3'-diphosphotransferase, EC 2.7.6.5
   H(+) + AMP + guanosine 3'-diphosphate 5'-triphosphate <-> ATP + GTP  (intracellular)
   Genes: Bacsa_1496 or Bacsa_1550 or MetaCyc_GHA0_1608_MONOMER or MetaCyc_GHA0_1662_MONOMER

77. 2',3'-Cyclic GMP 3'-nucleotidohydrolase, EC 3.1.4.16
   H2O + 2',3'-cyclic GMP <-> H(+) + 3'-GMP  (intracellular)
   Genes: Bacsa_0854

78. 2',3'-Cyclic AMP 3'-nucleotidohydrolase, EC 3.1.4.16
   H2O + 2',3'-cyclic AMP <-> H(+) + 3'-AMP  (intracellular)
   Genes: Bacsa_0854

79. ATP:dIDP phosphotransferase, EC 2.7.4.6
   dIDP + ATP <-> dITP + ADP  (intracellular)
   Genes: Bacsa_0793

80. ATP:adenosine 5'-phosphotransferase, EC 2.7.1.20, 2.7.1.74
   H(+) + AMP + ADP <-> adenosine + ATP  (intracellular)
   Genes: Bacsa_1491 or Bacsa_3012

81. Adenosine 5'-monophosphate phosphohydrolase, EC 3.1.3.1, 3.1.3.2, 3.1.3.31, 3.1.3.5, 3.1.3.6, 3.6.1.11, 3.6.1.5, 3.6.1.9
   adenosine + phosphate <-> AMP + H2O  (intracellular)
   Genes: Bacsa_1491 or Bacsa_3012 or MetaCyc_GHA0_3174_MONOMER

82. Adenosine:phosphate alpha-D-ribosyltransferase, EC 2.4.2.1, 2.4.2.28
   adenosine + phosphate <-> adenine + alpha-D-ribose 1-phosphate(2-)  (intracellular)
   Genes: Bacsa_2585

83. Adenosine ribohydrolase, EC 3.2.2.1, 3.2.2.7, 3.2.2.8
   H2O + adenosine <-> adenine + beta-D-ribose  (intracellular)
   Genes: Bacsa_2585

84. guanosine:phosphate alpha-D-ribosyltransferase, EC 2.4.2.1, 2.4.2.15
   guanine + alpha-D-ribose 1-phosphate(2-) <-> guanosine + phosphate  (intracellular)
   Genes: Bacsa_2585 or MetaCyc_GHA0_2724_MONOMER

85. Allantoin amidohydrolase, EC 3.5.2.5
   H2O + Allantoin <-> H(+) + allantoate  (intracellular)
   Genes: MetaCyc_GHA0_295_MONOMER

86. Allantoate amidinohydrolase, EC 3.5.3.4
   H2O + allantoate <-> urea + (-)-ureidoglycolate  (intracellular)

87. ATP phosphohydrolase, EC 3.6.3.6
   H2O + ATP <-> H(+) + ADP + phosphate  (intracellular)
   Genes: MetaCyc_GHA0_1600_MONOMER

Subsystem: Purine metabolism